A KEGG organism pathway
Organism: Brevibacillus borstelensis (Prokaryotes > Bacteria > Bacilli > Brevibacillus)
Derived from the reference map by orthology, which does not show that the pathway is active here.
Only part of this genome's gene assignments is listed here.

[Reaction sequence 1 (genes listed for only part of it)]
(1) Pyruvate => (S)-2-Acetolactate. (S)-2-Acetolactate + CO2 <=> 2 Pyruvate (R00226, EC 2.2.1.6). Catalysed by acetolactate synthase I/II/III large subunit: ilvB (RFB14_18560); acetolactate synthase I/III small subunit: ilvN (RFB14_18555).
(2) (S)-2-Acetolactate <=> 3-Hydroxy-3-methyl-2-oxobutanoic acid (R05071, EC 1.1.1.86). Catalysed by ketol-acid reductoisomerase: ilvC (RFB14_18550).
(3) 3-Hydroxy-3-methyl-2-oxobutanoic acid => (R)-2,3-Dihydroxy-3-methylbutanoate. (R)-2,3-Dihydroxy-3-methylbutanoate + NADP+ <=> 3-Hydroxy-3-methyl-2-oxobutanoic acid + NADPH + H+ (R04440, EC 1.1.1.86). Catalysed by ketol-acid reductoisomerase: ilvC.
- Alternative to steps 2-3: (S)-2-Acetolactate => (R)-2,3-Dihydroxy-3-methylbutanoate. (R)-2,3-Dihydroxy-3-methylbutanoate + NADP+ <=> (S)-2-Acetolactate + NADPH + H+ (R04439, EC 1.1.1.86). Catalysed by ketol-acid reductoisomerase: ilvC.
(4) (R)-2,3-Dihydroxy-3-methylbutanoate => 3-Methyl-2-oxobutanoic acid. (R)-2,3-Dihydroxy-3-methylbutanoate <=> 3-Methyl-2-oxobutanoic acid + H2O (R04441, EC 4.2.1.9). Catalysed by dihydroxy-acid dehydratase: ilvD (RFB14_06805).
(5) 3-Methyl-2-oxobutanoic acid <=> L-Valine. Reaction R01214.
(6) New starting compound: 2-Oxobutanoate => (S)-2-Aceto-2-hydroxybutanoate. Pyruvate + 2-Oxobutanoate <=> (S)-2-Aceto-2-hydroxybutanoate + CO2 (R08648, EC 2.2.1.6). Catalysed by acetolactate synthase I/II/III large subunit: ilvB; acetolactate synthase I/III small subunit: ilvN.
(7) (S)-2-Aceto-2-hydroxybutanoate <=> (R)-3-Hydroxy-3-methyl-2-oxopentanoate (R05069, EC 1.1.1.86). Catalysed by ketol-acid reductoisomerase: ilvC.
(8) (R)-3-Hydroxy-3-methyl-2-oxopentanoate => (R)-2,3-Dihydroxy-3-methylpentanoate. (R)-2,3-Dihydroxy-3-methylpentanoate + NADP+ <=> (R)-3-Hydroxy-3-methyl-2-oxopentanoate + NADPH + H+ (R05068, EC 1.1.1.86). Catalysed by ketol-acid reductoisomerase: ilvC.
(9) (R)-2,3-Dihydroxy-3-methylpentanoate => (S)-3-Methyl-2-oxopentanoic acid. (R)-2,3-Dihydroxy-3-methylpentanoate <=> (S)-3-Methyl-2-oxopentanoic acid + H2O (R05070, EC 4.2.1.9). Catalysed by dihydroxy-acid dehydratase: ilvD.
(10) (S)-3-Methyl-2-oxopentanoic acid <=> L-Isoleucine. Reaction R02199.

[Reaction sequence 2]
(1) Oxaloacetate + Acetyl-CoA => Citrate. Citrate + CoA <=> Acetyl-CoA + H2O + Oxaloacetate (R00351, EC 2.3.3.5). Catalysed by 2-methylcitrate synthase: citZ (RFB14_19325).
(2) Citrate => Isocitrate. Citrate <=> cis-Aconitate + H2O (R01325, EC 4.2.1.3). Catalysed by aconitate hydratase A / 2-methylisocitrate dehydratase: acnA (RFB14_06980). Then: Isocitrate <=> cis-Aconitate + H2O (R01900, EC 4.2.1.3). Catalysed by aconitate hydratase A / 2-methylisocitrate dehydratase: acnA. Alternatively: Citrate <=> Isocitrate (R01324, EC 4.2.1.3). Catalysed by aconitate hydratase A / 2-methylisocitrate dehydratase: acnA.
(3) Isocitrate => 2-Oxoglutarate. Isocitrate + NADP+ <=> Oxalosuccinate + NADPH + H+ (R01899, EC 1.1.1.42). Catalysed by isocitrate dehydrogenase: icd (RFB14_19320). Then: Oxalosuccinate <=> 2-Oxoglutarate + CO2 (R00268, EC 1.1.1.42). Catalysed by isocitrate dehydrogenase: icd. Alternatively: Isocitrate + NADP+ <=> 2-Oxoglutarate + CO2 + NADPH + H+ (R00267, EC 1.1.1.42). Catalysed by isocitrate dehydrogenase: icd.

[Reaction sequence 3]
(1) L-Glutamate => N-Acetyl-L-glutamate. Acetyl-CoA + L-Glutamate <=> CoA + N-Acetyl-L-glutamate (R00259, EC 2.3.1.1). Catalysed by amino-acid N-acetyltransferase: RFB14_06480.
(2) N-Acetyl-L-glutamate => N-Acetyl-L-glutamate 5-phosphate. ATP + N-Acetyl-L-glutamate <=> ADP + N-Acetyl-L-glutamate 5-phosphate (R02649, EC 2.7.2.8). Catalysed by acetylglutamate kinase: argB (RFB14_02320).
(3) N-Acetyl-L-glutamate 5-phosphate => N-Acetyl-L-glutamate 5-semialdehyde. N-Acetyl-L-glutamate 5-semialdehyde + Orthophosphate + NADP+ <=> N-Acetyl-L-glutamate 5-phosphate + NADPH + H+ (R03443, EC 1.2.1.38). Catalysed by N-acetyl-gamma-glutamyl-phosphate reductase: argC (RFB14_02315).
(4) N-Acetyl-L-glutamate 5-semialdehyde => N-Acetylornithine. N-Acetylornithine + 2-Oxoglutarate <=> N-Acetyl-L-glutamate 5-semialdehyde + L-Glutamate (R02283, EC 2.6.1.11). Catalysed by acetylornithine/N-succinyldiaminopimelate aminotransferase: RFB14_09585.
(5) N-Acetylornithine => L-Ornithine. N-Acetylornithine + H2O <=> Acetate + L-Ornithine (R00669, EC 3.5.1.16). Catalysed by acetylornithine deacetylase: RFB14_16435.

[Reaction sequence 4 (genes listed for only part of it)]
(1) 3-Methyl-2-oxobutanoic acid + Acetyl-CoA => alpha-Isopropylmalate. Reaction R01213.
(2) alpha-Isopropylmalate => (2R,3S)-3-Isopropylmalate. alpha-Isopropylmalate <=> 2-Isopropylmaleate + H2O (R03968, EC 4.2.1.33). Catalysed by 3-isopropylmalate/(R)-2-methylmalate dehydratase large subunit: leuC (RFB14_14290); 3-isopropylmalate/(R)-2-methylmalate dehydratase small subunit: leuD (RFB14_14295). Then: (2R,3S)-3-Isopropylmalate <=> 2-Isopropylmaleate + H2O (R04001, EC 4.2.1.33). Catalysed by 3-isopropylmalate/(R)-2-methylmalate dehydratase large subunit: leuC; 3-isopropylmalate/(R)-2-methylmalate dehydratase small subunit: leuD.
(3) (2R,3S)-3-Isopropylmalate => 4-Methyl-2-oxopentanoate. (2R,3S)-3-Isopropylmalate + NAD+ <=> (2S)-2-Isopropyl-3-oxosuccinate + NADH + H+ (R04426, EC 1.1.1.85). Catalysed by 3-isopropylmalate dehydrogenase: leuB (RFB14_18540). Then: 4-Methyl-2-oxopentanoate + CO2 <=> (2S)-2-Isopropyl-3-oxosuccinate (R01652). Non-enzymatic.

[Reaction sequence 5 (genes listed for only part of it)]
(1) Pyruvate => (R)-2-Methylmalate. Reaction R07399.
(2) (R)-2-Methylmalate => 2-Methylmaleate. (R)-2-Methylmalate <=> 2-Methylmaleate + H2O (R03896, EC 4.2.1.35). Catalysed by 3-isopropylmalate/(R)-2-methylmalate dehydratase large subunit: leuC; 3-isopropylmalate/(R)-2-methylmalate dehydratase small subunit: leuD.
(3) 2-Methylmaleate => D-erythro-3-Methylmalate. 2-Methylmaleate + H2O <=> D-erythro-3-Methylmalate (R03898, EC 4.2.1.35). Catalysed by 3-isopropylmalate/(R)-2-methylmalate dehydratase large subunit: leuC; 3-isopropylmalate/(R)-2-methylmalate dehydratase small subunit: leuD.
(4) D-erythro-3-Methylmalate => 2-Oxobutanoate. 2-Oxobutanoate + CO2 + NADH + H+ <=> D-erythro-3-Methylmalate + NAD+ (R00994, EC 1.1.1.85). Catalysed by 3-isopropylmalate dehydrogenase: leuB.

[Further reactions]
- 2-Oxoglutarate => Succinyl-CoA. 2-Oxoglutarate + CoA + NAD+ <=> Succinyl-CoA + CO2 + NADH + H+ (R08549, EC 1.2.1.105). Catalysed by dihydrolipoyl dehydrogenase: lpdA (RFB14_00700), lpdA (RFB14_11875), lpdA (RFB14_15205).
- 2-Oxoadipate => Glutaryl-CoA. 2-Oxoadipate + CoA + NAD+ <=> Glutaryl-CoA + CO2 + NADH + H+ (R01933, EC 1.2.1.-). Catalysed by dihydrolipoyl dehydrogenase: lpdA.
- Pyruvate => Acetyl-CoA. Pyruvate + CoA + NAD+ <=> Acetyl-CoA + CO2 + NADH + H+ (R00209, EC 1.2.1.104). Catalysed by pyruvate dehydrogenase E1 component subunit alpha: pdhA (RFB14_11860); dihydrolipoyl dehydrogenase: lpdA; pyruvate dehydrogenase E2 component (dihydrolipoyllysine-residue acetyltransferase): RFB14_11870.
- 3-Methyl-2-oxobutanoic acid => 2-Methylpropanoyl-CoA. 3-Methyl-2-oxobutanoic acid + CoA + NAD+ <=> 2-Methylpropanoyl-CoA + CO2 + NADH + H+ (R01210, EC 1.2.1.25). Catalysed by 2-oxoisovalerate dehydrogenase E1 component subunit alpha: RFB14_15200; dihydrolipoyl dehydrogenase: lpdA; 2-oxoisovalerate dehydrogenase E2 component (dihydrolipoyl transacylase): RFB14_15190.
- (S)-3-Methyl-2-oxopentanoic acid => (S)-2-Methylbutanoyl-CoA. (S)-3-Methyl-2-oxopentanoic acid + CoA + NAD+ <=> (S)-2-Methylbutanoyl-CoA + CO2 + NADH + H+ (R03171, EC 1.2.1.25). Catalysed by 2-oxoisovalerate dehydrogenase E1 component subunit alpha: RFB14_15200; dihydrolipoyl dehydrogenase: lpdA; 2-oxoisovalerate dehydrogenase E2 component (dihydrolipoyl transacylase): RFB14_15190.
- alpha-Isopropylmalate => (2R,3S)-3-Isopropylmalate. (2R,3S)-3-Isopropylmalate <=> alpha-Isopropylmalate (R10170, EC 4.2.1.33). Catalysed by 3-isopropylmalate/(R)-2-methylmalate dehydratase large subunit: leuC; 3-isopropylmalate/(R)-2-methylmalate dehydratase small subunit: leuD.
- (2R,3S)-3-Isopropylmalate => 4-Methyl-2-oxopentanoate. (2R,3S)-3-Isopropylmalate + NAD+ <=> 4-Methyl-2-oxopentanoate + CO2 + NADH + H+ (R10052, EC 1.1.1.85). Catalysed by 3-isopropylmalate dehydrogenase: leuB.
- 4-Methyl-2-oxopentanoate => 3-Methylbutanoyl-CoA. 4-Methyl-2-oxopentanoate + CoA + NAD+ <=> 3-Methylbutanoyl-CoA + CO2 + NADH + H+ (R01651, EC 1.2.1.25). Catalysed by 2-oxoisovalerate dehydrogenase E1 component subunit alpha: RFB14_15200; dihydrolipoyl dehydrogenase: lpdA; 2-oxoisovalerate dehydrogenase E2 component (dihydrolipoyl transacylase): RFB14_15190.
- 2-(2'-Methylthio)ethylmalic acid <=> 3-(2'-Methylthio)ethylmalic acid (R08620, EC 4.2.1.170). Catalysed by 3-isopropylmalate/(R)-2-methylmalate dehydratase large subunit: leuC.
- 2-(3'-Methylthio)propylmalic acid <=> 3-(3'-Methylthio)propylmalic acid (R08624, EC 4.2.1.170). Catalysed by 3-isopropylmalate/(R)-2-methylmalate dehydratase large subunit: leuC.
- 2-(4'-Methylthio)butylmalic acid <=> 3-(4'-Methylthio)butylmalic acid (R08628, EC 4.2.1.170). Catalysed by 3-isopropylmalate/(R)-2-methylmalate dehydratase large subunit: leuC.
- 2-(5'-Methylthio)pentylmalic acid <=> 3-(5'-Methylthio)pentylmalic acid (R08634, EC 4.2.1.170). Catalysed by 3-isopropylmalate/(R)-2-methylmalate dehydratase large subunit: leuC.
- 2-(6'-Methylthio)hexylmalic acid <=> 3-(6'-Methylthio)hexylmalic acid (R08641, EC 4.2.1.170). Catalysed by 3-isopropylmalate/(R)-2-methylmalate dehydratase large subunit: leuC.
- 2-(7'-Methylthio)heptylmalic acid <=> 3-(7'-Methylthio)heptylmalic acid (R08645, EC 4.2.1.170). Catalysed by 3-isopropylmalate/(R)-2-methylmalate dehydratase large subunit: leuC.

The pathway described above: 2-Oxocarboxylic acid metabolism - Brevibacillus borstelensis
KEGG pathway bbor01210
Class: Pathway map

[Modules complete in this genome]
- Valine/isoleucine biosynthesis, pyruvate => valine / 2-oxobutanoate => isoleucine (M00019)
- Ornithine biosynthesis, glutamate => ornithine (M00028)
- Citrate cycle, first carbon oxidation, oxaloacetate => 2-oxoglutarate (M00010)
- Citrate cycle, second carbon oxidation, 2-oxoglutarate => oxaloacetate (M00011)
- Leucine biosynthesis, 2-oxoisovalerate => 2-oxoisocaproate (M00432)
